Path2Models BMID000000142001: Tryptophan metabolism
Organism: Vulcanisaeta moutnovskia (strain 768-28)
7 reactions and 17 genes.
The model assigns no subsystems; reactions are grouped by the KEGG pathway of their KEGG reaction, so a group may be only a fragment of its pathway. Arrows are two-way because the pipeline did not curate directions.

1. (S)-3-Hydroxybutanoyl-CoA hydro-lyase, EC 4.2.1.-, 4.2.1.116, 4.2.1.17, 4.2.1.55
   H2O + crotonoyl-CoA(4-) ⇌ (S)-3-hydroxybutanoyl-CoA(4-)  (intracellular)
   Genes: VMUT_RS00095 or VMUT_RS01775 or VMUT_RS07095 or MetaCyc_GHEG_18_MONOMER or MetaCyc_GHEG_599_MONOMER or MetaCyc_GHEG_1406_MONOMER or MetaCyc_GHEG_1634_MONOMER

2. (S)-3-Hydroxybutanoyl-CoA:NAD+ oxidoreductase, EC 1.1.1.157, 1.1.1.211, 1.1.1.35
   H(+) + NADH(2-) + acetoacetyl-CoA(4-) ⇌ (S)-3-hydroxybutanoyl-CoA(4-) + NAD(+)  (intracellular)
   Genes: VMUT_RS01775 or VMUT_RS07095

3. Indole-3-acetaldehyde:NAD+ oxidoreductase, EC 1.2.1.3
   H2O + indole-3-acetaldehyde + NAD(+) ⇌ 2 H(+) + NADH(2-) + indole-3-acetate  (intracellular)
   Genes: VMUT_RS06415

4. 3-Indoleacetonitrile aminohydrolase, EC 3.5.5.1
   H(+) + indole-3-acetonitrile + 2 H2O ⇌ H(+) + NH4(+) + indole-3-acetate  (intracellular)
   Genes: MetaCyc_GHEG_445_MONOMER or MetaCyc_GHEG_815_MONOMER

5. 5-Hydroxyindoleacetaldehyde:NAD+ oxidoreductase, EC 1.2.1.3
   2 H(+) + NADH(2-) + (5-hydroxyindol-3-yl)acetate ⇌ (5-hydroxyindol-3-yl)acetaldehyde + H2O + NAD(+)  (intracellular)
   Genes: VMUT_RS06415

6. 5-hydroxyindoleacetaldehyde:oxygen oxidoreductase, EC 1.2.3.1
   H(+) + (5-hydroxyindol-3-yl)acetate + hydrogen peroxide ⇌ (5-hydroxyindol-3-yl)acetaldehyde + H2O + dioxygen  (intracellular)
   Genes: VMUT_RS06415

7. Acetyl-CoA:acetyl-CoA C-acetyltransferase, EC 2.3.1.16, 2.3.1.9
   CoA + acetoacetyl-CoA(4-) ⇌ 2 acetyl-CoA(4-)  (intracellular)
   Genes: VMUT_RS01125 or VMUT_RS01995 or VMUT_RS03360 or VMUT_RS06350 or VMUT_RS06355 or VMUT_RS07100 or VMUT_RS11865